One subsystem of Metamodel_130_non_blocked (migp11/consistency-analysis), a genome-scale metabolic model of an organism or community that the file does not name: 4 reactions.
The model file names no subsystems; reactions are grouped by the subsystem or pathway that their identifiers have in BiGG, VMH, KEGG or MetaCyc, so a group may be only a fragment of its pathway.

- trdrd + 3-phosphoadenylylsulfate => Sulfite + Adenosine 3-5-bisphosphate + trdox in the cytosol. adenosine 3',5'-bisphosphate,sulfite:oxidized-thioredoxin oxidoreductase (EC 1.8.4.8), no gene assigned.
- Sulfite + 4 H+ + 3 NADPH => 3 NADP + H2S + 3 H2O in the cytosol. hydrogen-sulfide:NADP+ oxidoreductase (EC 1.8.1.2, 1.8.2.2), no gene assigned.
- Sulfite + AMP + FAD <=> APS + FADH2 in the cytosol. AMP,sulfite:(FAD) oxidoreductase (EC 1.8.99.2), no gene assigned.
- O2 + methanesulfonate + FMNH2 => Sulfite + FMN + H2O + Formaldehyde in the cytosol. FMNH2-dependent monooxygenase (methanesulfonate) (EC 1.14.14.34), no gene assigned.

Subsystem: Sulfur metabolism